AGORA 1.03 Staphylococcus lugdunensis HKU09-01: Lysine metabolism
Organism: Staphylococcus lugdunensis HKU09-01
8 reactions and 7 genes.

1. Lysine biosynthesis AAA pathway 2/AcetylCoA to Lysine (ACCOALYS2)
   N2-Acetyl-L-aminoadipyl-delta-phosphate + NADPH → N2-Acetyl-L-aminoadipate semialdehyde + NADP+ + phosphate  (cytosol)
   Genes: g.3016.peg.909

2. Acetyl-L,L-diaminopimelate aminotransferase (ACEDIPIT)
   2-Oxoglutarate + N6-Acetyl-LL-2,6-diaminoheptanedioate ⇌ N Acetyl L 2 amino 6 oxopimelate + L-glutamate(1-)  (cytosol)
   Genes: g.3016.peg.78

3. succinyldiaminopimelate transaminase (SDPTA), EC 2.6.1.17
   2-Oxoglutarate + N-Succinyl-LL-2,6-diaminoheptanedioate ⇌ L-glutamate(1-) + N-Succinyl-2-L-amino-6-oxoheptanedioate  (cytosol)
   Genes: g.3016.peg.1496

4. N-acetyl-L,L-diaminopimelate deacetylase irreversible (DAPDAi)
   H2O + N6-Acetyl-LL-2,6-diaminoheptanedioate → LL-2,6-Diaminoheptanedioate + acetate  (cytosol)
   Genes: g.3016.peg.472

5. diaminopimelate epimerase (DAPE), EC 5.1.1.7
   LL-2,6-Diaminoheptanedioate ⇌ meso-2,6-Diaminoheptanedioate  (cytosol)
   Genes: g.3016.peg.22

6. diaminopimelate decarboxylase (DAPDC), EC 4.1.1.20
   meso-2,6-Diaminoheptanedioate + H+ → CO2 + L-lysinium(1+)  (cytosol)
   Genes: g.3016.peg.876

7. lysine decarboxylase (LYSDC), EC 4.1.1.18
   H+ + L-lysinium(1+) → 1,5-Diaminopentane + CO2  (cytosol)
   Genes: g.3016.peg.1586

8. L-2-Amino-6-oxopimelate conversion to 2,3,4,5-Tetrahydrodipicolinate (spontaneous) (L2A6ODs)
   L-2-Amino-6-oxopimelate → H2O + H+ + 2,3,4,5-Tetrahydrodipicolinate  (cytosol)
   Genes: unknown gene